One subsystem of Gut microbiome atlas model msp_0689, a genome-scale metabolic model of Clostridiales bacterium UBA1701 / Clostridia bacterium CIM:MAG 26 (metagenomic species pangenome msp_0689): 3 reactions.
The model file names no subsystems; reactions are grouped by the subsystem or pathway that their identifiers have in BiGG, VMH, KEGG or MetaCyc, so a group may be only a fragment of its pathway.

reaction | equation | compartment | EC | gene rule | PMID
ATP:pyridoxal 5'-phosphotransferase | ATP + Pyridoxal → ADP + Pyridoxal phosphate | cytosol | 2.7.1.35 | - | -
O-Phospho-4-hydroxy-L-threonine:2-oxoglutarate aminotransferase | 2-Oxoglutarate + 4-(Phosphonooxy)-threonine ⇌ L-Glutamate + 2-Oxo-3-hydroxy-4-phosphobutanoate | cytosol | 2.6.1.52 | - | -
O-Phospho-4-hydroxy-L-threonine phospho-lyase (adding water) | H2O + 4-(Phosphonooxy)-threonine → Phosphate + H+ + 4-Hydroxy-L-threonine | cytosol | 4.2.3.1 | - | -

Subsystem: Vitamin B6 metabolism